One subsystem of AGORA2 Bifidobacterium breve MCC 0476, a genome-scale metabolic model of Bifidobacterium breve MCC 0476, version 2.01: 3 reactions and 1 gene.

- Dimethylallyl diphosphate + Isopentenyl diphosphate -> Geranyl diphosphate + Diphosphate in the cytosol. Dimethylallyltranstransferase (EC 2.5.1.1), encoded by unknown gene and BBM0476_RS05710 and unknown genes.
- Geranyl diphosphate + Isopentenyl diphosphate -> Farnesyl diphosphate + Diphosphate in the cytosol. Geranyltranstransferase (EC 2.5.1.10), encoded by BBM0476_RS05710 and unknown genes.
- Farnesyl diphosphate + Isopentenyl diphosphate -> 2-trans,6-trans,10-trans-geranylgeranyl diphosphate(3-) + Diphosphate in the cytosol. Farnesyltranstransferase (EC 2.5.1.29), encoded by BBM0476_RS05710.

Subsystem: Cholesterol metabolism